Fatty acid degradation in Methanococcus voltae (strain ATCC BAA-1334 / A3)
Subsystem of Path2Models BMID000000141173, a genome-scale metabolic model of Methanococcus voltae (strain ATCC BAA-1334 / A3). It holds 3 reactions and 2 genes.
The model assigns no subsystems; reactions are grouped by the KEGG pathway of their KEGG reaction, so a group may be only a fragment of its pathway. Arrows are two-way because the pipeline did not curate directions.

reaction | equation | compartment | EC | gene rule | PMID
butanoyl-CoA:acetyl-CoA C-butanoyltransferase | CoA + 3-oxohexanoyl-CoA <=> acetyl-CoA(4-) + butanoyl-CoA | intracellular | 2.3.1.155, 2.3.1.16, 2.3.1.9 | Mvol_0282 | -
Acetyl-CoA:acetyl-CoA C-acetyltransferase | CoA + acetoacetyl-CoA(4-) <=> 2 acetyl-CoA(4-) | intracellular | 2.3.1.16, 2.3.1.9 | Mvol_0282 | -
Aldehyde:NAD+ oxidoreductase | H2O + aldehyde + NAD(+) <=> 2 H(+) + NADH(2-) + fatty acid anion | intracellular | 1.2.1.3, 1.2.1.5 | MetaCyc_GHV9_1661_MONOMER | -

Genes: Mvol_0282, MetaCyc_GHV9_1661_MONOMER